One subsystem of AGORA2 Escherichia coli KTE189, a genome-scale metabolic model of Escherichia coli KTE189, version 2.01: 8 reactions and 19 genes.

- Acetyl-CoA + L-glutamate -> N-acetyl-L-glutamate(2-) + Coenzyme A + proton in the cytosol. N-acetylglutamate synthase (EC 2.3.1.1), encoded by 1181735.3.3222_1.peg. MetaNetX MNXR30582.
- N(2)-acetyl-L-ornithine + Water <-> Acetate + Ornithine in the cytosol. Acetylornithine deacetylase, reversible (EC 3.5.1.14, 3.5.1.16), encoded by 1181735.3.2054_10.peg or 1181735.3.3019_14.peg or 1181735.3.3833.peg. MetaNetX MNXR30607.
- L-arginine + Glycine <-> guanidinoacetic acid + Ornithine in the cytosol. Glycine Amidinotransferase, Cytosolic (EC 2.1.4.1), encoded by A13O_RS06780 or A13O_RS22755 or WP_001003694.1 or A13O_RS20515 or A13O_RS15495. MetaNetX MNXR100312.
- Carbamoyl phosphate + Ornithine <-> L-citrulline + proton + hydrogenphosphate in the cytosol. ornithine carbamoyltransferase (EC 2.1.3.3), encoded by 1181735.3.4901_21.peg or 1181735.3.4906_21.peg. MetaNetX MNXR51003.
- proton + Ornithine -> Carbon dioxide + Putrescine in the cytosol. Ornithine Decarboxylase (EC 4.1.1.17), encoded by (WP_001467926.1 or WP_000839778.1 or A13O_RS04475 or A13O_RS16065) or (WP_001120722.1 or A13O_RS05005). Rhea 22967; KEGG R00670; MetaNetX MNXR102209.
- S-Adenosylmethioninamine + Putrescine -> 5-Methylthioadenosine + proton + Spermidine in the cytosol. Spermidine Synthase (EC 2.5.1.16), encoded by A13O_RS22195. KEGG R01920; MetaNetX MNXR95860.
- 2-acetamido-5-oxopentanoate + Nicotinamide adenine dinucleotide phosphate + hydrogenphosphate <-> N-acetyl-L-gamma-glutamyl phosphate(3-) + proton + Nicotinamide adenine dinucleotide phosphate - reduced in the cytosol. N-acetyl-g-glutamyl-phosphate reductase (EC 1.2.1.38), encoded by 1181735.3.4573_5.peg. MetaNetX MNXR571.
- L-Glutamate 5-semialdehyde -> 1-Pyrroline-5-carboxylate + Water + proton in the cytosol. L-Glutamate 5-Semialdehyde Dehydratase (Spontaneous), no gene assigned. Rhea 28237; KEGG R03314; MetaNetX MNXR99897.

Subsystem: Urea cycle